One subsystem of 1224745.3.PATRIC.KEGGprot.bhi (csbl/cdifficile_diet_interactions), a genome-scale metabolic model of an organism or community that the file does not name: 3 reactions and 5 genes.
The model file names no subsystems; reactions are grouped by the subsystem or pathway that their identifiers have in BiGG, VMH, KEGG or MetaCyc, so a group may be only a fragment of its pathway.
Identifiers like cdf:CD630_34630 are KEGG genes, often of other species, which seem to stand in for this genome's matching genes.

- L-Alanine ⇌ D-Alanine in the cytosol. ALAR (EC 5.1.1.1), encoded by cdf:CD630_34630.
- ATP + 2 D-Alanine → ADP + Phosphate + H+ + Ala-Ala in the cytosol. ALAALAr (EC 6.3.2.4), encoded by mmn:midi_01206 or cdf:CD630_14080.
- (Ribitol phosphate)n + ATP + D-Alanine ⇌ O-D-Alanyl-poly(ribitol phosphate) + PPi + AMP + H+ in the cytosol. D-Alanine:poly(ribitol phosphate) ligase (AMP-forming) (EC 6.1.1.13), encoded by cdc:CD196_2695 or cdc:CD196_2697.

Subsystem: D-Alanine metabolism